halo_metacycmodel_100 (Halo-GEM): 5-aminoimidazole ribonucleotide biosynthesis II
Organism: an organism that the file does not name
4 reactions and 4 genes.

- 5-phospho-beta-D-ribosylamine + ATP + glycine => N1-(5-phospho-beta-D-ribosyl)glycinamide + ADP + H+ + phosphate in the system. phosphoribosylaminemdashglycine ligase;phosphoribosylglycinamidine synthetase;phosphoribosylglycinamide ligase (EC 6.3.4.13), encoded by TD01GL002631.
- N2-formyl-N1-(5-phospho-beta-D-ribosyl)glycinamide + ATP + L-glutamine + H2O => 2-(formamido)-N1-(5-phospho-beta-D-ribosyl)acetamidine + ADP + L-glutamate + H+ + phosphate in the system. phosphoribosylformylglycinamidine synthase;phosphoribosylformylglycinamide synthetase;phosphoribosylformylglycinamidine synthetase (EC 6.3.5.3), encoded by TD01GL003099.
- 2-(formamido)-N1-(5-phospho-beta-D-ribosyl)acetamidine + ATP => 5-amino-1-(5-phospho-beta-D-ribosyl)imidazole + ADP + H+ + phosphate in the system. phosphoribosylformylglycinamidine cyclo-ligase;phosphoribosylformylglycinamide cyclo-ligase;phosphoribosylaminoimidazole synthetase (EC 6.3.3.1), encoded by TD01GL001654.
- 5-phospho-beta-D-ribosylamine + L-glutamate + diphosphate <=> L-glutamine + 5-phospho-alpha-D-ribose 1-diphosphate + H2O in the system. amidophosphoribosyltransferase;phosphoribosylpyrophosphate amidotransferase (EC 2.4.2.14), encoded by TD01GL001640.